Pentose and glucuronate interconversions in Homo sapiens
Subsystem of blankName (saracardoso/Metabolic_Models), a genome-scale metabolic model of Homo sapiens. It holds 15 reactions and 13 genes.

reaction | equation | compartment | EC | gene rule | PMID
MAR04592 | D-xylose + H+ + NADPH => NADP+ + xylitol | cytosol | 1.1.1.21 | AKR1B1 or AKR1B10 | - Closed in the default model.
MAR04591 | NAD+ + xylitol => H+ + L-xylulose + NADH | cytosol | 1.1.1.15 | PECR or MECR | 13373783
MAR04590 | H+ + L-xylulose + NADPH => NADP+ + xylitol | cytosol | 1.1.1.10 | DCXR | 28341, 4397414, 6821187
MAR04593 | NAD+ + xylitol => D-xylulose + H+ + NADH | cytosol | 1.1.1.9 | SORD | -
MAR08342 | H+ + L-xylulose + NADH <=> L-arabitol + NAD+ | cytosol | - | - | -
MAR04595 | ADP + D-xylulose-5-phosphate + H+ => ATP + D-xylulose | cytosol | 2.7.1.17 | XYLB | - Closed in the default model.
MAR08341 | H+ + L-arabinose + NADPH => L-arabitol + NADP+ | cytosol | 1.1.1.21, 1.1.1.2 | AKR7A2 or AKR1B1 or AKR1A1 | -
MAR08344 | glucuronate + H+ + NADPH <=> L-gulonate + NADP+ | endoplasmic reticulum | - | AKR1A1 | -
MAR08352 | 3-dehydro-L-gulonate + H+ + NADH => L-gulonate + NAD+ | cytosol | - | CRYL1 | - Closed in the default model.
MAR06537 | glucuronate + H+ + NADPH <=> L-gulonate + NADP+ | cytosol | 1.1.1.2 | AKR1A1 | 1748675
MAR08353 | 3-dehydro-L-gulonate + H+ => CO2 + L-xylulose | cytosol | - | - | - Closed in the default model.
MAR08726 | ATP + D-ribulose => ADP + H+ + ribulose-5-phosphate | cytosol | - | RBKS | - Closed in the default model.
MAR08727 | H2O + UDP-glucuronate => D-glucuronate 1-phosphate + 2 H+ + UMP | cytosol | 2.4.1.117 | ALG5 | -
MAR08728 | D-glucuronate 1-phosphate + H2O => glucuronate + Pi | cytosol | - | - | -
MAR08729 | H2O + UDP-glucuronate => glucuronate + H+ + UDP | cytosol | 4.1.1.35 | UXS1 | -

Genes: DCXR, PECR, MECR, AKR1B1, AKR1B10, SORD, XYLB, AKR7A2, AKR1A1, CRYL1, RBKS, ALG5, UXS1